Pathway: Biosynthesis of nucleotide sugars - Synechocystis sp. PCC 6803 PCC-P
KEGG pathway syq01250
Organism: Synechocystis sp. PCC 6803 PCC-P (Prokaryotes > Bacteria > Cyanobacteriota > Synechocystis)
The steps and any description are KEGG's general ones. This genome's genes are matched to them by orthology.
Class: Pathway map

[UDP-MurNAc biosynthesis, Fru-6P => UDP-MurNAc (module M00995, complete in this genome)]
1. D-Fructose 6-phosphate => D-Glucosamine 6-phosphate. L-Glutamine + D-Fructose 6-phosphate <=> L-Glutamate + D-Glucosamine 6-phosphate (R00768, EC 2.6.1.16). Catalysed by glutamine---fructose-6-phosphate transaminase (isomerizing): glmS (SYNPCCP_0151).
2. D-Glucosamine 6-phosphate => alpha-D-Glucosamine 1-phosphate. alpha-D-Glucosamine 1-phosphate <=> D-Glucosamine 6-phosphate (R02060, EC 5.4.2.10). Catalysed by phosphoglucosamine mutase: glmM (SYNPCCP_1116).
3. alpha-D-Glucosamine 1-phosphate => N-Acetyl-alpha-D-glucosamine 1-phosphate. Acetyl-CoA + alpha-D-Glucosamine 1-phosphate <=> CoA + N-Acetyl-alpha-D-glucosamine 1-phosphate (R05332, EC 2.3.1.157). Catalysed by bifunctional UDP-N-acetylglucosamine pyrophosphorylase / glucosamine-1-phosphate N-acetyltransferase: glmU (SYNPCCP_2891).
4. N-Acetyl-alpha-D-glucosamine 1-phosphate => UDP-N-acetyl-alpha-D-glucosamine. UTP + N-Acetyl-alpha-D-glucosamine 1-phosphate <=> Diphosphate + UDP-N-acetyl-alpha-D-glucosamine (R00416, EC 2.7.7.23). Catalysed by bifunctional UDP-N-acetylglucosamine pyrophosphorylase / glucosamine-1-phosphate N-acetyltransferase: glmU.
5. UDP-N-acetyl-alpha-D-glucosamine => UDP-N-acetyl-3-(1-carboxyvinyl)-D-glucosamine. Phosphoenolpyruvate + UDP-N-acetyl-alpha-D-glucosamine <=> UDP-N-acetyl-3-(1-carboxyvinyl)-D-glucosamine + Orthophosphate (R00660, EC 2.5.1.7). Catalysed by UDP-N-acetylglucosamine 1-carboxyvinyltransferase: murZ (SYNPCCP_2232).
6. UDP-N-acetyl-3-(1-carboxyvinyl)-D-glucosamine => UDP-N-acetylmuramate. UDP-N-acetylmuramate + NAD+ <=> UDP-N-acetyl-3-(1-carboxyvinyl)-D-glucosamine + NADH + H+ (R03191, EC 1.3.1.98). Catalysed by UDP-N-acetylmuramate dehydrogenase: murB (SYNPCCP_2929). Alternatively: UDP-N-acetylmuramate + NADP+ <=> UDP-N-acetyl-3-(1-carboxyvinyl)-D-glucosamine + NADPH + H+ (R03192, EC 1.3.1.98). Catalysed by UDP-N-acetylmuramate dehydrogenase: murB.

[GDP-D-Rha4N biosynthesis, Fru-6P => GDP-D-Rha4N (module M01006, complete in this genome)]
1. D-Fructose 6-phosphate <=> D-Mannose 6-phosphate. D-Mannose 6-phosphate <=> D-Fructose 6-phosphate (R00772, EC 5.3.1.8). Catalysed by mannose-6-phosphate isomerase: manA (SYNPCCP_0833), rfbM (SYNPCCP_2358).
2. D-Mannose 6-phosphate <=> D-Mannose 1-phosphate (R01818, EC 5.4.2.8). Catalysed by mannose-1-phosphate guanylyltransferase / phosphomannomutase: sll1496 (SYNPCCP_2991).
3. D-Mannose 1-phosphate => GDP-mannose. GTP + D-Mannose 1-phosphate <=> Diphosphate + GDP-mannose (R00885, EC 2.7.7.13). Catalysed by mannose-1-phosphate guanylyltransferase: sll1558 (SYNPCCP_1803); mannose-1-phosphate guanylyltransferase: rfbM (SYNPCCP_1685); mannose-1-phosphate guanylyltransferase / phosphomannomutase: sll1496.
4. GDP-mannose => GDP-4-dehydro-6-deoxy-D-mannose. GDP-mannose <=> GDP-4-dehydro-6-deoxy-D-mannose + H2O (R00888, EC 4.2.1.47). Catalysed by GDPmannose 4,6-dehydratase: rfbD (SYNPCCP_0007), yefA (SYNPCCP_0348).
5. GDP-4-dehydro-6-deoxy-D-mannose => GDP-4-amino-4,6-dideoxy-alpha-D-mannose. GDP-4-amino-4,6-dideoxy-alpha-D-mannose + 2-Oxoglutarate <=> GDP-4-dehydro-6-deoxy-D-mannose + L-Glutamate (R10460, EC 2.6.1.102). Catalysed by perosamine synthetase: rfbE (SYNPCCP_0333), spsC (SYNPCCP_1474).

[dTDP-L-Rha biosynthesis, Glc-1P => dTDP-L-Rha (module M00793, complete in this genome)]
1. D-Glucose 1-phosphate => dTDP-glucose. dTTP + D-Glucose 1-phosphate <=> Diphosphate + dTDP-glucose (R02328, EC 2.7.7.24). Catalysed by glucose-1-phosphate thymidylyltransferase: rfbA (SYNPCCP_2251).
2. dTDP-glucose => dTDP-4-oxo-6-deoxy-D-glucose. dTDP-glucose <=> dTDP-4-oxo-6-deoxy-D-glucose + H2O (R06513, EC 4.2.1.46). Catalysed by dTDP-glucose 4,6-dehydratase: rfbB (SYNPCCP_2554).
3. dTDP-4-oxo-6-deoxy-D-glucose <=> dTDP-4-dehydro-beta-L-rhamnose (R06514, EC 5.1.3.13). Catalysed by dTDP-4-dehydrorhamnose 3,5-epimerase: rfbC (SYNPCCP_0327), rfbC (SYNPCCP_2017).
4. dTDP-4-dehydro-beta-L-rhamnose => dTDP-L-rhamnose. dTDP-L-rhamnose + NADP+ <=> dTDP-4-dehydro-beta-L-rhamnose + NADPH + H+ (R02777, EC 1.1.1.133). Catalysed by dTDP-4-dehydrorhamnose reductase: rfbD (SYNPCCP_0045).

[GDP-DDmanHep biosynthesis, sedoheptulose-7P => GDP-DDmanHep (module M01028, complete in this genome)]
1. Sedoheptulose 7-phosphate <=> D-glycero-alpha-D-manno-Heptose 7-phosphate (R09769, EC 5.3.1.28). Catalysed by D-sedoheptulose 7-phosphate isomerase: gmhA (SYNPCCP_2585).
2. D-glycero-alpha-D-manno-Heptose 7-phosphate => D-glycero-alpha-D-manno-Heptose 1,7-bisphosphate. D-glycero-alpha-D-manno-Heptose 7-phosphate + ATP <=> D-glycero-alpha-D-manno-Heptose 1,7-bisphosphate + ADP (R09770, EC 2.7.1.168). Catalysed by D-glycero-alpha-D-manno-heptose-7-phosphate kinase: lmbP (SYNPCCP_1228).
3. D-glycero-alpha-D-manno-Heptose 1,7-bisphosphate => D-glycero-alpha-D-manno-Heptose 1-phosphate. D-glycero-alpha-D-manno-Heptose 1,7-bisphosphate + H2O <=> D-glycero-alpha-D-manno-Heptose 1-phosphate + Orthophosphate (R09771, EC 3.1.3.83). Catalysed by D-glycero-D-manno-heptose 1,7-bisphosphate phosphatase: hisB (SYNPCCP_2584).
4. D-glycero-alpha-D-manno-Heptose 1-phosphate => GDP-D-glycero-alpha-D-manno-heptose. D-glycero-alpha-D-manno-Heptose 1-phosphate + GTP <=> GDP-D-glycero-alpha-D-manno-heptose + Diphosphate (R09772, EC 2.7.7.71). Catalysed by D-glycero-alpha-D-manno-heptose 1-phosphate guanylyltransferase: slr0007 (SYNPCCP_2221).

[UDP-Glc biosynthesis, Glc => UDP-Glc (module M00549, complete in this genome)]
1. alpha-D-Glucose => alpha-D-Glucose 6-phosphate. ATP + alpha-D-Glucose <=> ADP + alpha-D-Glucose 6-phosphate (R01786, EC 2.7.1.2). Catalysed by glucokinase: glk (SYNPCCP_2647); glucokinase: xylR (SYNPCCP_2066).
2. alpha-D-Glucose 6-phosphate => D-Glucose 1-phosphate. D-Glucose 1-phosphate <=> alpha-D-Glucose 6-phosphate (R00959, EC 5.4.2.2). Catalysed by phosphoglucomutase: pgm (SYNPCCP_3051).
3. D-Glucose 1-phosphate => UDP-glucose. UTP + D-Glucose 1-phosphate <=> Diphosphate + UDP-glucose (R00289, EC 2.7.7.9). Catalysed by UTP---glucose-1-phosphate uridylyltransferase: sll1558.

[CDP-Abe biosynthesis, Glc-1P => CDP-Abe (module M01030, partly present)]
1. D-Glucose 1-phosphate => CDP-glucose. CTP + D-Glucose 1-phosphate <=> Diphosphate + CDP-glucose (R00956, EC 2.7.7.33). Catalysed by glucose-1-phosphate cytidylyltransferase: rfbF (SYNPCCP_0325).
2. CDP-glucose => CDP-4-dehydro-6-deoxy-D-glucose. CDP-glucose <=> CDP-4-dehydro-6-deoxy-D-glucose + H2O (R02426, EC 4.2.1.45). Catalysed by CDP-glucose 4,6-dehydratase: rfbG (SYNPCCP_0326).
3. CDP-4-dehydro-6-deoxy-D-glucose => CDP-4-dehydro-3,6-dideoxy-D-glucose. Reaction R03391 or R03392. No gene is listed for this step.
4. CDP-4-dehydro-3,6-dideoxy-D-glucose => CDP-abequose. Reaction R08711. No gene is listed for this step.

[UDP-Xyl/L-Ara biosynthesis, UDP-Glc => UDP-Xyl => UDP-L-Ala (module M00997, partly present)]
1. UDP-glucose => UDP-glucuronate. UDP-glucose + H2O + 2 NAD+ <=> UDP-glucuronate + 2 NADH + 2 H+ (R00286, EC 1.1.1.22). Catalysed by UDPglucose 6-dehydrogenase: slr1299 (SYNPCCP_0273).
2. UDP-glucuronate => UDP-D-xylose. UDP-glucuronate <=> UDP-D-xylose + CO2 (R01384, EC 4.1.1.35). Catalysed by UDP-glucuronate decarboxylase: rfbB (SYNPCCP_1535).
3. UDP-D-xylose <=> UDP-L-arabinose. Reaction R01473. No gene is listed for this step.

[Further reactions]
* Sedoheptulose 7-phosphate <=> D-glycero-beta-D-manno-Heptose 7-phosphate (R05645, EC 5.3.1.28). Catalysed by D-sedoheptulose 7-phosphate isomerase: gmhA.
* D-glycero-beta-D-manno-Heptose 1,7-bisphosphate => D-glycero-beta-D-manno-Heptose 1-phosphate. D-glycero-beta-D-manno-Heptose 1,7-bisphosphate + H2O <=> D-glycero-beta-D-manno-Heptose 1-phosphate + Orthophosphate (R05647, EC 3.1.3.82). Catalysed by D-glycero-D-manno-heptose 1,7-bisphosphate phosphatase: hisB.
* 1,6-Anhydro-N-acetyl-beta-muramate => N-Acetylmuramic acid 6-phosphate. ATP + 1,6-Anhydro-N-acetyl-beta-muramate + H2O <=> ADP + N-Acetylmuramic acid 6-phosphate (R12755, EC 2.7.1.170). Catalysed by anhydro-N-acetylmuramic acid kinase: anmK (SYNPCCP_3117).
* GDP-4-dehydro-6-deoxy-D-mannose => GDP-L-fucose. GDP-L-fucose + NADP+ <=> GDP-4-dehydro-6-deoxy-D-mannose + NADPH + H+ (R05692, EC 1.1.1.271). Catalysed by GDP-L-fucose synthase: sll1213 (SYNPCCP_0006).
* UDP-N-acetyl-alpha-D-glucosamine <=> UDP-N-acetyl-D-mannosamine (R00420, EC 5.1.3.14). Catalysed by UDP-N-acetylglucosamine 2-epimerase (non-hydrolysing): slr0624 (SYNPCCP_2662).
* UDP-glucose <=> UDP-alpha-D-galactose (R00291, EC 5.1.3.2). Catalysed by UDP-glucose 4-epimerase: galE (SYNPCCP_0343), galE (SYNPCCP_1374).
* D-Glucose 1-phosphate => ADP-glucose. ATP + D-Glucose 1-phosphate <=> Diphosphate + ADP-glucose (R00948, EC 2.7.7.27). Catalysed by glucose-1-phosphate adenylyltransferase: agp (SYNPCCP_3114).
* alpha-D-Glucose 6-phosphate <=> D-Fructose 6-phosphate (R13199, EC 5.3.1.9). Catalysed by glucose-6-phosphate isomerase: pgi (SYNPCCP_1592).
* UDP-glucose => UDP-6-sulfoquinovose. UDP-glucose + Sulfite <=> UDP-6-sulfoquinovose + H2O (R05775, EC 3.13.1.1). Catalysed by UDP-sulfoquinovose synthase: sqdB (SYNPCCP_0579).
* D-Fructose => D-Fructose 6-phosphate. ATP + D-Fructose <=> ADP + D-Fructose 6-phosphate (R00760, EC 2.7.1.4). Catalysed by fructokinase: cscK (SYNPCCP_0986).

[Modules complete in this genome]
* UDP-Glc biosynthesis, Glc => UDP-Glc (M00549)
* dTDP-L-Rha biosynthesis, Glc-1P => dTDP-L-Rha (M00793)
* UDP-GlcNAc biosynthesis, prokaryotes, Fru-6P => UDP-GlcNAc (M00909)
* UDP-MurNAc biosynthesis, Fru-6P => UDP-MurNAc (M00995)
* GDP-L-Fuc biosynthesis, GDP-Man => GDP-L-Fuc (M01016)
* GDP-DDmanHep biosynthesis, sedoheptulose-7P => GDP-DDmanHep (M01028)
* GDP-D-Rha4N biosynthesis, Fru-6P => GDP-D-Rha4N (M01006)
* GDP-Man biosynthesis, Fru-6P => GDP-Man (M01000)
